TCA cycle in an organism or community that the file does not name
Subsystem of CP014784 (sDiegoMart/coralme), a genome-scale metabolic model of an organism or community that the file does not name. It holds 3 reactions and 4 genes.
The model file names no subsystems; reactions are grouped by the subsystem or pathway that their identifiers have in BiGG, VMH, KEGG or MetaCyc, so a group may be only a fragment of its pathway.

1. Pyruvate carboxylase (PC), EC 6.4.1.1
   ATP + Pyruvate + Bicarbonate => ADP + Phosphate + H+ + Oxaloacetate  (cytosol)
   Genes: G_PA14_71740 and G_PA14_71720

2. Pyruvate dehydrogenase (dihydrolipoamide dehydrogenase) reversible (PDHcr), EC 1.8.1.-, 1.8.1.4
   NAD+ + Dihydrolipoamide => H+ + NADH + Lipoamide  (cytosol)
   Genes: G_PA14_43970

3. Oxoglutarate dehydrogenase (lipoamide) (AKGDa), EC 1.2.4.2
   H+ + 2-Oxoglutarate + Lipoamide <=> CO2 + S Succinyldihydrolipoamide  (cytosol)
   Genes: G_PA14_44010

Genes: G_PA14_71740, G_PA14_71720, G_PA14_43970, G_PA14_44010